One subsystem of Gut microbiome atlas model msp_0774, a genome-scale metabolic model of Prevotella sp. CAG:1058 (metagenomic species pangenome msp_0774): 3 reactions.
The model file names no subsystems; reactions are grouped by the subsystem or pathway that their identifiers have in BiGG, VMH, KEGG or MetaCyc, so a group may be only a fragment of its pathway.

1. ATP:lipoate adenylyltransferase, EC 2.7.7.63
   ATP + H+ + Lipoate <=> PPi + Lipoyl-AMP  (cytosol)

2. rxn07585, EC 2.7.7.63
   Lipoyl-AMP + Apoprotein => AMP + H+ + Protein N6-(lipoyl)lysine  (cytosol)

3. protein N6-(octanoyl)lysine:sulfur sulfurtransferase, EC 2.8.1.8
   2 S-Adenosyl-L-methionine + 2 S + Protein N6-(octanoyl)lysine => 2 L-Methionine + 2 5'-Deoxyadenosine + Protein N6-(lipoyl)lysine  (cytosol)

Subsystem: Lipoic acid metabolism